human (SysBioChalmers/EnzymeConstrained_humanModels): Beta oxidation of even-chain fatty acids (peroxisomal)
Organism: Homo sapiens
50 reactions and 6 genes.

1. HMR 3053
   12,15,18,21-tetracosatetraenoyl-CoA + 11 CoA + 11 H2O + 11 NAD+ + 7 O2 -> 12 acetyl-CoA + 11 H+ + 7 H2O2 + 11 NADH  (peroxisome)

2. HMR 3054
   (9Z,12Z,15Z,18Z,21Z)-tetracosapentaenoyl-CoA + 11 CoA + 11 H2O + 11 NAD+ + 6 O2 -> 12 acetyl-CoA + 11 H+ + 6 H2O2 + 11 NADH  (peroxisome)

3. HMR 3055
   (9Z,12Z,15Z,18Z)-tetracosatetraenoyl-CoA + 11 CoA + 11 H2O + 11 NAD+ + 11 O2 -> 12 acetyl-CoA + 3 H+ + 11 H2O2 + 11 NADH  (peroxisome)

4. Acyl Coenzyme A Oxidase, EC 1.3.3.6
   hexacosanoyl-CoA + O2 -> (2E)-hexacosenoyl-CoA + H2O2  (peroxisome)
   Genes: (ACOX3) or (ACOX1)

5. Enoyl Coenzyme A Hydratase, EC 4.2.1.17
   (2E)-hexacosenoyl-CoA + H2O -> 3-hydroxyhexacosanoyl-CoA  (peroxisome)
   Genes: EHHADH

6. 3-Hydroxyacyl Coenzyme A Dehydrogenase, EC 1.1.1.35, 1.1.1.211
   3-hydroxyhexacosanoyl-CoA + NAD+ -> 3-oxohexacosanoyl-CoA + H+ + NADH  (peroxisome)
   Genes: (EHHADH) or (HSD17B4)

7. HMR_3060, EC 2.3.1.16
   3-oxohexacosanoyl-CoA + CoA -> acetyl-CoA + tetracosanoyl-CoA  (peroxisome)
   Genes: (ACAA1) or (MYO5B)

8. Acyl Coenzyme A Oxidase, EC 1.3.3.6
   O2 + tetracosanoyl-CoA -> (2E)-tetracosenoyl-CoA + H2O2  (peroxisome)
   Genes: (ACOX3) or (ACOX1)

9. Enoyl Coenzyme A Hydratase, EC 4.2.1.17
   (2E)-tetracosenoyl-CoA + H2O -> 3-hydroxytetracosanoyl-CoA  (peroxisome)
   Genes: EHHADH

10. 3-Hydroxyacyl Coenzyme A Dehydrogenase, EC 1.1.1.35, 1.1.1.211
   3-hydroxytetracosanoyl-CoA + NAD+ -> 3-oxotetracosanoyl-CoA + H+ + NADH  (peroxisome)
   Genes: (EHHADH) or (HSD17B4)

11. Acetyl Coenzyme A C-Acyltransferase, EC 2.3.1.16
   3-oxotetracosanoyl-CoA + CoA -> acetyl-CoA + docosanoyl-CoA  (peroxisome)
   Genes: (ACAA1) or (MYO5B)

12. Acyl Coenzyme A Oxidase, EC 1.3.3.6
   docosanoyl-CoA + O2 -> (2E)-docosenoyl-CoA + H2O2  (peroxisome)
   Genes: (ACOX3) or (ACOX1)

13. Enoyl Coenzyme A Hydratase, EC 4.2.1.17
   (2E)-docosenoyl-CoA + H2O -> 3-hydroxydocosanoyl-CoA  (peroxisome)
   Genes: EHHADH

14. 3-Hydroxyacyl Coenzyme A Dehydrogenase, EC 1.1.1.35, 1.1.1.211
   3-hydroxydocosanoyl-CoA + NAD+ -> 3-oxodocosanoyl-CoA + H+ + NADH  (peroxisome)
   Genes: (EHHADH) or (HSD17B4)

15. Acetyl Coenzyme A C-Acyltransferase, EC 2.3.1.16
   3-oxodocosanoyl-CoA + CoA -> acetyl-CoA + eicosanoyl-CoA  (peroxisome)
   Genes: (ACAA1) or (MYO5B)

16. Acyl Coenzyme A Oxidase, EC 1.3.3.6
   eicosanoyl-CoA + O2 -> (2E)-eicosenoyl-CoA + H2O2  (peroxisome)
   Genes: (ACOX3) or (ACOX1)

17. Enoyl Coenzyme A Hydratase, EC 4.2.1.17
   (2E)-eicosenoyl-CoA + H2O -> 3-hydroxyeicosanoyl-CoA  (peroxisome)
   Genes: EHHADH

18. 3-Hydroxyacyl Coenzyme A Dehydrogenase, EC 1.1.1.35, 1.1.1.211
   3-hydroxyeicosanoyl-CoA + NAD+ -> 3-oxoeicosanoyl-CoA + H+ + NADH  (peroxisome)
   Genes: (EHHADH) or (HSD17B4)

19. Acetyl Coenzyme A C-Acyltransferase, EC 2.3.1.16
   3-oxoeicosanoyl-CoA + CoA -> acetyl-CoA + stearoyl-CoA  (peroxisome)
   Genes: (ACAA1) or (MYO5B)

20. HMR_3074, EC 1.3.3.6
   O2 + stearoyl-CoA -> (2E)-octadecenoyl-CoA + H2O2  (peroxisome)
   Genes: (ACOX3) or (ACOX1)

21. Enoyl Coenzyme A Hydratase, EC 4.2.1.17
   (2E)-octadecenoyl-CoA + H2O -> 3-hydroxyoctadecanoyl-CoA  (peroxisome)
   Genes: EHHADH

22. 3-Hydroxyacyl Coenzyme A Dehydrogenase, EC 1.1.1.35, 1.1.1.211
   3-hydroxyoctadecanoyl-CoA + NAD+ -> 3-oxooctadecanoyl-CoA + H+ + NADH  (peroxisome)
   Genes: (EHHADH) or (HSD17B4)

23. HMR_3077, EC 2.3.1.16
   3-oxooctadecanoyl-CoA + CoA -> acetyl-CoA + palmitoyl-CoA  (peroxisome)
   Genes: (ACAA1) or (MYO5B)

24. HMR_3078, EC 1.3.3.6
   O2 + palmitoyl-CoA -> (2E)-hexadecenoyl-CoA + H2O2  (peroxisome)
   Genes: (ACOX3) or (ACOX1)

25. HMR_3079, EC 4.2.1.17
   (2E)-hexadecenoyl-CoA + H2O -> (S)-3-hydroxyhexadecanoyl-CoA  (peroxisome)
   Genes: EHHADH

26. HMR_3080, EC 1.1.1.35, 1.1.1.211
   (S)-3-hydroxyhexadecanoyl-CoA + NAD+ -> 3-oxopalmitoyl-CoA + H+ + NADH  (peroxisome)
   Genes: (EHHADH) or (HSD17B4)

27. HMR_3081, EC 2.3.1.16
   3-oxopalmitoyl-CoA + CoA -> acetyl-CoA + myristoyl-CoA  (peroxisome)
   Genes: (ACAA1) or (MYO5B)

28. HMR_3082, EC 1.3.3.6
   myristoyl-CoA + O2 -> (2E)-tetradecenoyl-CoA + H2O2  (peroxisome)
   Genes: (ACOX3) or (ACOX1)

29. HMR_3083, EC 4.2.1.17
   (2E)-tetradecenoyl-CoA + H2O -> (S)-3-hydroxytetradecanoyl-CoA  (peroxisome)
   Genes: EHHADH

30. HMR_3084, EC 1.1.1.35, 1.1.1.211
   (S)-3-hydroxytetradecanoyl-CoA + NAD+ -> 3-oxotetradecanoyl-CoA + H+ + NADH  (peroxisome)
   Genes: (EHHADH) or (HSD17B4)

31. HMR_3085, EC 2.3.1.16
   3-oxotetradecanoyl-CoA + CoA -> acetyl-CoA + lauroyl-CoA  (peroxisome)
   Genes: (ACAA1) or (MYO5B)

32. HMR_3086, EC 1.3.3.6
   lauroyl-CoA + O2 -> (2E)-dodecenoyl-CoA + H2O2  (peroxisome)
   Genes: (ACOX3) or (ACOX1)

33. HMR_3087, EC 4.2.1.17
   (2E)-dodecenoyl-CoA + H2O -> (S)-3-hydroxydodecanoyl-CoA  (peroxisome)
   Genes: EHHADH

34. HMR_3088, EC 1.1.1.35, 1.1.1.211
   (S)-3-hydroxydodecanoyl-CoA + NAD+ -> 3-oxododecanoyl-CoA + H+ + NADH  (peroxisome)
   Genes: (EHHADH) or (HSD17B4)

35. HMR_3089, EC 2.3.1.16
   3-oxododecanoyl-CoA + CoA -> acetyl-CoA + decanoyl-CoA  (peroxisome)
   Genes: (ACAA1) or (MYO5B)

36. HMR_3090, EC 1.3.3.6
   decanoyl-CoA + O2 -> (2E)-decenoyl-CoA + H2O2  (peroxisome)
   Genes: (ACOX3) or (ACOX1)

37. HMR_3091, EC 4.2.1.17
   (2E)-decenoyl-CoA + H2O -> (S)-hydroxydecanoyl-CoA  (peroxisome)
   Genes: EHHADH

38. HMR_3092, EC 1.1.1.35, 1.1.1.211
   (S)-hydroxydecanoyl-CoA + NAD+ -> 3-oxodecanoyl-CoA + H+ + NADH  (peroxisome)
   Genes: (EHHADH) or (HSD17B4)

39. HMR_3093, EC 2.3.1.16
   3-oxodecanoyl-CoA + CoA -> acetyl-CoA + octanoyl-CoA  (peroxisome)
   Genes: (ACAA1) or (MYO5B)

40. Acyl Coenzyme A Oxidase, EC 1.3.3.6
   O2 + octanoyl-CoA -> (2E)-octenoyl-CoA + H2O2  (peroxisome)
   Genes: (ACOX3) or (ACOX1)

41. Enoyl Coenzyme A Hydratase, EC 4.2.1.17
   (2E)-octenoyl-CoA + H2O -> (S)-hydroxyoctanoyl-CoA  (peroxisome)
   Genes: EHHADH

42. 3-Hydroxyacyl Coenzyme A Dehydrogenase, EC 1.1.1.35, 1.1.1.211
   (S)-hydroxyoctanoyl-CoA + NAD+ -> 3-oxooctanoyl-CoA + H+ + NADH  (peroxisome)
   Genes: (EHHADH) or (HSD17B4)

43. Acetyl Coenzyme A C-Acyltransferase, EC 2.3.1.16
   3-oxooctanoyl-CoA + CoA -> acetyl-CoA + hexanoyl-CoA  (peroxisome)
   Genes: (ACAA1) or (MYO5B)

44. Acyl Coenzyme A Oxidase, EC 1.3.3.6
   hexanoyl-CoA + O2 -> (2E)-hexenoyl-CoA + H2O2  (peroxisome)
   Genes: (ACOX3) or (ACOX1)

45. Enoyl Coenzyme A Hydratase, EC 4.2.1.17
   (2E)-hexenoyl-CoA + H2O -> (S)-hydroxyhexanoyl-CoA  (peroxisome)
   Genes: EHHADH

46. 3-Hydroxyacyl Coenzyme A Dehydrogenase, EC 1.1.1.35, 1.1.1.211
   (S)-hydroxyhexanoyl-CoA + NAD+ -> 3-oxohexanoyl-CoA + H+ + NADH  (peroxisome)
   Genes: (EHHADH) or (HSD17B4)

47. Acetyl Coenzyme A C-Acyltransferase, EC 2.3.1.16
   3-oxohexanoyl-CoA + CoA -> acetyl-CoA + butyryl-CoA  (peroxisome)
   Genes: (ACAA1) or (MYO5B)

48. Acyl Coenzyme A Oxidase, EC 1.3.3.6
   butyryl-CoA + O2 -> crotonyl-CoA + H2O2  (peroxisome)
   Genes: (ACOX3) or (ACOX1)

49. HMR_3103, EC 4.2.1.17
   crotonyl-CoA + H2O -> (S)-3-hydroxybutyryl-CoA  (peroxisome)
   Genes: EHHADH

50. HMR_3104, EC 1.1.1.35, 1.1.1.211
   (S)-3-hydroxybutyryl-CoA + NAD+ -> acetoacetyl-CoA + H+ + NADH  (peroxisome)
   Genes: (EHHADH) or (HSD17B4)

Genes: ACOX3, ACOX1, EHHADH, HSD17B4, ACAA1, MYO5B